Pathway: Nitrogen cycle - Brucella canis HSK A52141
KEGG pathway bsk01310
Organism: Brucella canis HSK A52141 (Prokaryotes > Bacteria > Alphaproteobacteria > Brucella)
Derived from the reference map by orthology, which does not show that the pathway is active here.
Class: Pathway map

This map is essentially the same as map00910 Nitrogen metabolism, but an emphasis here is how chemical compounds are transformed as a biogeochemical cycle and how different microorganisms are involved in specific transformation processes represented by KEGG module M numbers. They include: nitrogen fixation of converting atmospheric nitrogen to ammonia by diazotrophs, such as Rhizobium and Klebsiella, nitrification or oxidation of ammonia to nitrite and nitrate by denitrifying bacteria, such as Nitrosospira, denitrification or reduction of nitrate ultimately to molecular nitrogen by denitrifying bacteria, such as Pseudomonas, dissimilatory nitrate reduction from nitrate to ammonia by many bacteria including Enterobacteria, and annamox or anaerobic ammonium oxidation for conversion of nitrite and ammonium ion directly to molecular nitrogen by certain Planctomycetota. In the nitrogen cycle, eukaryotes are involved only in the energy-consuming assimilatory nitrate reduction. More details of organism groups responsible for each transformation step can be viewed from Taxonomy mapping.

## Denitrification, nitrate => nitrogen (module M00529, complete in this genome)
Step 1: Nitrate => Nitrite. Nitrite + Acceptor + H2O <=> Nitrate + Reduced acceptor (R00798, EC 1.7.99.-). Catalysed by nitrate reductase / nitrite oxidoreductase, alpha subunit: BCA52141_II0763; nitrate reductase / nitrite oxidoreductase, beta subunit: BCA52141_II0765; nitrate reductase gamma subunit: BCA52141_II0769.
Step 2: Nitrite => Nitric oxide. Nitric oxide + H2O + Ferricytochrome c <=> Nitrite + Ferrocytochrome c + H+ (R00783, EC 1.7.2.1). Catalysed by nitrite reductase (NO-forming): BCA52141_II0826. Alternatively: Nitric oxide + H2O + Oxidized azurin <=> Nitrite + Reduced azurin + H+ (R00785, EC 1.7.2.1). Catalysed by nitrite reductase (NO-forming): BCA52141_II0826.
Step 3: Nitric oxide => Nitrous oxide. 2 Nitric oxide + 2 Ferrocytochrome c + 2 H+ <=> Nitrous oxide + 2 Ferricytochrome c + H2O (R00294, EC 1.7.2.5). Catalysed by nitric oxide reductase subunit C: BCA52141_II0848; nitric oxide reductase subunit B: BCA52141_II0846.
Step 4: Nitrous oxide => Nitrogen. Nitrogen + 2 Ferricytochrome c + H2O <=> Nitrous oxide + 2 Ferrocytochrome c + 2 H+ (R02804, EC 1.7.2.4). Catalysed by nitrous-oxide reductase: BCA52141_II0802.

## Further reactions
  Nitrate => Nitrite. Nitrate + Hydroquinone <=> Nitrite + Quinone + H2O (R09497, EC 1.7.5.1). Catalysed by nitrate reductase / nitrite oxidoreductase, alpha subunit: BCA52141_II0763; nitrate reductase / nitrite oxidoreductase, beta subunit: BCA52141_II0765; nitrate reductase gamma subunit: BCA52141_II0769.

## Modules complete in this genome
  Denitrification, nitrate => nitrogen (M00529)
